One subsystem of AGORA2 Acinetobacter baumannii ANC 4097, a genome-scale metabolic model of Acinetobacter baumannii ANC 4097, version 2.01: 11 reactions and 24 genes.

reaction | equation | compartment | EC | gene rule | PMID
(S)-3-Hydroxybutanoyl-coa[c] 3-epimerase | (S)-3-hydroxybutanoyl-CoA(4-) ⇌ (R)-3-hydroxybutanoyl-CoA(4-) | cytosol | 5.1.2.3 | F912_RS07395 or F912_RS21845 | -
Acetyl-CoA:acetoacetyl-CoA transferase, reversible | Acetoacetyl-CoA + Acetate ⇌ Acetoacetate + Acetyl-CoA | cytosol | 2.8.3.8 | F912_RS15055 and unknown gene | -
acetoin dehydrogenase complex | (R)-Acetoin + CoA + NAD+ ⇌ Acetaldehyde + Acetyl-CoA + H+ + NADH | cytosol | 2.3.1.190 | F912_RS14900 and F912_RS14895 and F912_RS14905 and F912_RS14890 | -
Acetyl-CoA:butyrate-CoA transferase, reversible | Acetate + Butanoyl-CoA ⇌ Acetyl-CoA + Butyrate | cytosol | 2.8.3.8 | F912_RS15055 and unknown gene | -
acyl-CoA dehydrogenase (hexanoyl-CoA) | H+ + trans-Hex-2-enoyl-CoA + NADH ⇌ Hexanoyl-CoA (n-C6:0CoA) + NAD+ | cytosol | 1.3.8.1 | F912_RS05165 or F912_RS19015 or F912_RS18385 or F912_RS16050 or F912_RS22670 or F912_RS06435 | -
R R butanediol dehydrogenase | R R 2 3 Butanediol + NAD+ ⇌ (R)-Acetoin + H+ + NADH | cytosol | 1.1.1.4 | F912_RS14915 | -
Hydroxymethylglutaryl-CoA lyase | Hydroxymethylglutaryl-CoA → Acetoacetate + Acetyl-CoA | cytosol | 4.1.3.4 | F912_RS13055 or F912_RS13300 | -
malate decarboxylating oxidoreductase (decarboxylating) | D-Malate + NAD+ → CO2 + NADH + Pyruvate | cytosol | 1.1.1.83 | F912_RS09825 and F912_RS09825 | -
(S,S)-Butane-2,3-diol:NAD+ oxidoreductase | (S,S)-2,3-Butanediol + NAD+ ⇌ (S)-Acetoin + H+ + NADH | cytosol | 1.1.1.76 | F912_RS14915 or F912_RS14910 | -
acyl-CoA dehydrogenase (butanoyl-CoA) | crotonoyl-CoA(4-) + H+ + NADH ⇌ Butanoyl-CoA + NAD+ | cytosol | 1.3.8.1 | (F912_RS06435 or F912_RS22670 or F912_RS16050 or F912_RS18385 or F912_RS05165 or F912_RS19015) or (F912_RS13190 or F912_RS17355 or F912_RS13245 or F912_RS06395 or F912_RS11355) | -
acyl-CoA dehydrogenase (butanoyl-CoA) | Butanoyl-CoA + FAD → crotonoyl-CoA(4-) + FADH2 | cytosol | - | F912_RS13320 | -

Genes: F912_RS07395, F912_RS21845, F912_RS15055, F912_RS06435, F912_RS22670, F912_RS16050, F912_RS18385, F912_RS05165, F912_RS19015, F912_RS13190, F912_RS17355, F912_RS13245, F912_RS06395, F912_RS11355, F912_RS13320, F912_RS14900, F912_RS14895, F912_RS14905, F912_RS14890, F912_RS14915, F912_RS13055, F912_RS13300, F912_RS09825, F912_RS14910

Subsystem: Butanoate metabolism